Pathway: Methane metabolism - Synechococcus sp. WH 8109
KEGG pathway syh00680
Organism: Synechococcus sp. WH 8109 (Prokaryotes > Bacteria > Cyanobacteriota > Synechococcus)
Projected from a reference pathway through KEGG orthologs, so not all of it need apply to this organism.
Class: Metabolism > Energy metabolism

[Reactions]
- Glycine => L-Serine. 5,10-Methylenetetrahydrofolate + Glycine + H2O <=> Tetrahydrofolate + L-Serine (R00945, EC 2.1.2.1). Catalysed by glycine hydroxymethyltransferase: glyA (Syncc8109_0252).
- L-Serine => Hydroxypyruvate. L-Serine + Glyoxylate <=> Hydroxypyruvate + Glycine (R00588, EC 2.6.1.45). Catalysed by alanine-glyoxylate transaminase / serine-glyoxylate transaminase / serine-pyruvate transaminase: spt (Syncc8109_1473).
- 2-Phospho-D-glycerate <=> Phosphoenolpyruvate. 2-Phospho-D-glycerate <=> Phosphoenolpyruvate + H2O (R00658, EC 4.2.1.11). Catalysed by enolase 1/2/3: eno (Syncc8109_2586).
- Phosphoenolpyruvate => Oxaloacetate. Orthophosphate + Oxaloacetate <=> H2O + Phosphoenolpyruvate + CO2 (R00345, EC 4.1.1.31). Catalysed by phosphoenolpyruvate carboxylase: ppc (Syncc8109_0409).
- Acetate <=> Acetyl-CoA. ATP + Acetate + CoA <=> AMP + Diphosphate + Acetyl-CoA (R00235, EC 6.2.1.1). Catalysed by acetyl-CoA synthetase: acs (Syncc8109_1549).
- (2R)-O-Phospho-3-sulfolactate => (2R)-3-Sulfolactate. (2R)-O-Phospho-3-sulfolactate + H2O <=> (2R)-3-Sulfolactate + Orthophosphate (R05789, EC 3.1.3.71). Catalysed by 2-phosphosulfolactate phosphatase: Syncc8109_1555.
- Glycerone phosphate <=> D-Fructose 1,6-bisphosphate. D-Fructose 1,6-bisphosphate <=> Glycerone phosphate + D-Glyceraldehyde 3-phosphate (R01068, EC 4.1.2.13). Catalysed by fructose-bisphosphate aldolase, class II: cbbA (Syncc8109_0824).
- D-Fructose 1,6-bisphosphate => D-Fructose 6-phosphate. D-Fructose 1,6-bisphosphate + H2O <=> D-Fructose 6-phosphate + Orthophosphate (R00762, EC 3.1.3.11). Catalysed by fructose-1,6-bisphosphatase II / sedoheptulose-1,7-bisphosphatase: glpX (Syncc8109_1438).
- 3-Phospho-D-glycerate => 3-Phosphonooxypyruvate. 3-Phospho-D-glycerate + NAD+ <=> 3-Phosphonooxypyruvate + NADH + H+ (R01513, EC 1.1.1.95). Catalysed by D-3-phosphoglycerate dehydrogenase / 2-oxoglutarate reductase: serA (Syncc8109_2231).
- L-Serine => 5,10-Methylenetetrahydromethanopterin. L-Serine + 5,6,7,8-Tetrahydromethanopterin <=> 5,10-Methylenetetrahydromethanopterin + Glycine + H2O (R09099, EC 2.1.2.1). Catalysed by glycine hydroxymethyltransferase: glyA.
- 2-Phospho-D-glycerate <=> 3-Phospho-D-glycerate (R01518, EC 5.4.2.12). Catalysed by 2,3-bisphosphoglycerate-independent phosphoglycerate mutase: pgmI (Syncc8109_2246).
